One subsystem of EMBL GEMs Lactonifactor longoviformis DSM 17459, a genome-scale metabolic model of Lactonifactor longoviformis DSM 17459: 8 reactions and 1 gene.
The model file names no subsystems; reactions are grouped by the subsystem or pathway that their identifiers have in BiGG, VMH, KEGG or MetaCyc, so a group may be only a fragment of its pathway.

1. Ketogluconate transport via diffusion  extracellular to periplasm
   2-Dehydro-D-gluconate [extracellular space] <=> 2-Dehydro-D-gluconate [periplasm]

2. 3-methylbutanoic acid transport via diffusion (extracellular to periplasm)
   3-Methylbutanoic acid [extracellular space] <=> 3-Methylbutanoic acid [periplasm]

3. 4-hydroxybenzaldehyde transport via diffusion (extracellular to periplasm)
   4-Hydroxybenzaldehyde [extracellular space] <=> 4-Hydroxybenzaldehyde [periplasm]

4. Guanine transport via diffusion (extracellular to periplasm)
   Guanine [extracellular space] <=> Guanine [periplasm]

5. 4-hydroxyphenylacetate transport via diffusion (extracellular to periplasm)
   4-Hydroxyphenylacetate [extracellular space] <=> 4-Hydroxyphenylacetate [periplasm]
   Genes: WP_072851460.1

6. Protoheme transport irreversible out via diffusion (periplasm to extracellular)
   Protoheme [periplasm] => Protoheme [extracellular space]

7. Salmochelin S4 Fe III transport via ton system extracellular
   H+ [periplasm] + Salmochelin-S4-Fe-III [extracellular space] => H+ [cytosol] + Salmochelin-S4-Fe-III [periplasm]

8. Tetradecenoate transport via facilitated irreversible diffusion (extracellular to periplasm)
   Tetradecenoate (n-C14:1) [extracellular space] => Tetradecenoate (n-C14:1) [periplasm]

Subsystem: Transport, Outer Membrane